Vancomycin resistance - Capnocytophaga sp. H2931
KEGG pathway capq01502
Organism: Capnocytophaga sp. H2931 (Prokaryotes > Bacteria > Bacteroidota > Capnocytophaga)
The steps and any description are KEGG's general ones. This genome's genes are matched to them by orthology.
Class: Human Diseases > Drug resistance: antimicrobial

[Genes]
  CGC52_05340: D-alanyl-D-alanine dipeptidase [K08641; EC 3.4.13.22]
  CGC52_00105: D-alanine--D-alanine ligase A [K01921; EC 6.3.2.4]
  alr (CGC52_00525): alanine racemase [K01775; EC 5.1.1.1]
  CGC52_04110: UDP-N-acetylmuramoyl-tripeptide--D-alanyl-D-alanine ligase [K01929; EC 6.3.2.10]
  CGC52_05900: phospho-N-acetylmuramoyl-pentapeptide-transferase [K01000; EC 2.7.8.13]
  murG (CGC52_02780): undecaprenyldiphospho-muramoylpentapeptide beta-N-acetylglucosaminyltransferase [K02563; EC 2.4.1.227]
